One subsystem of AGORA2 Staphylococcus aureus ST228 10497, a genome-scale metabolic model of Staphylococcus aureus ST228 10497, version 2.01: 3 reactions and 1 gene.

1. salicylate,NADH:oxygen oxidoreductase, EC 1.14.13.1
   4-Hydroxymethylsalicylate + 2 H+ + NADH + O2 → 4-Hydroxymethylcatechol + CO2 + H2O + NAD+  (cytosol)
   Genes: Staphylococcus_aureus_ST228_10497__.RAST.CDS.2153
   MetaNetX MNXR74932

2. salicylate,NADH:oxygen oxidoreductase, EC 1.14.13.1
   2 H+ + m-Cresotic acid + NADH + O2 → 4-Methylcatechol + CO2 + H2O + NAD+  (cytosol)
   Genes: Staphylococcus_aureus_ST228_10497__.RAST.CDS.2153
   MetaNetX MNXR60327

3. salicylate,NADH:oxygen oxidoreductase, EC 1.14.13.1
   3-Methylsalicylate + 2 H+ + NADH + O2 → 3-Methylcatechol + CO2 + H2O + NAD+  (cytosol)
   Genes: Staphylococcus_aureus_ST228_10497__.RAST.CDS.2153
   MetaNetX MNXR60320

Subsystem: Naphthalene degradation